Methionine and cysteine metabolism in Streptococcus downei MFe28
Subsystem of AGORA2 Streptococcus downei MFe28, a genome-scale metabolic model of Streptococcus downei MFe28, version 2.01. It holds 21 reactions and 15 genes.

- O-Acetyl-L-homoserine + Reduced thioredoxin + thiosulfate(2-) <-> Acetate + H+ + L-homocysteine + Sulfite + Oxidized thioredoxin in the cytosol. O-Acetyl-L-homoserine acetate-lyase (EC 2.5.1.49), encoded by Streptococcus_downei_MFe28__.RAST.CDS.1709.
- O-Acetyl-L-serine + Reduced thioredoxin + thiosulfate(2-) <-> Acetate + L-cysteine + H+ + Sulfite + Oxidized thioredoxin in the cytosol. cysteine synthase (Thiosulfate) (EC 2.5.1.47), encoded by Streptococcus_downei_MFe28__.RAST.CDS.19.
- L-cysteine + H2O -> Hydrogen sulfide + Ammonium + Pyruvate in the cytosol. Cysteine Desulfhydrase (EC 4.4.1.1), encoded by Streptococcus_downei_MFe28__.RAST.CDS.1803.
- O-Acetyl-L-homoserine + Hydrogen sulfide -> Acetate + H+ + L-homocysteine in the cytosol. O-acetylhomoserine (thiol)-lyase (EC 2.5.1.49), encoded by Streptococcus_downei_MFe28__.RAST.CDS.1709.
- S-Adenosyl-L-methionine + L-homocysteine -> S-Adenosyl-L-homocysteine + H+ + L-methionine in the cytosol. homocysteine S-methyltransferase (EC 2.1.1.10), encoded by Streptococcus_downei_MFe28__.RAST.CDS.1363.
- 5 Methyltetrahydropteroyltri L glutamate + S-Adenosyl-L-homocysteine + H+ <-> S-Adenosyl-L-methionine + Tetrahydropteroyltri L glutamate in the cytosol. Methyltransferase (EC 2.1.1.-), encoded by Streptococcus_downei_MFe28__.RAST.CDS.1861 or Streptococcus_downei_MFe28__.RAST.CDS.1183.
- S-Adenosyl-L-homocysteine + H2O <-> Adenine + S-Ribosyl-L-homocysteine in the cytosol. S-adenosylhomocysteine nucleosidase reversible (EC 3.2.2.9), encoded by Streptococcus_downei_MFe28__.RAST.CDS.2077 and Streptococcus_downei_MFe28__.RAST.CDS.2077.
- S-Ribosyl-L-homocysteine -> 4,5-dihydroxy-2,3-pentanedione + L-homocysteine in the cytosol. S-ribosylhomocysteine cleavage enzyme (EC 4.4.1.21), encoded by Streptococcus_downei_MFe28__.RAST.CDS.2172 or Streptococcus_downei_MFe28__.RAST.CDS.704.
- L-homocysteine + S-Methyl-L-methionine -> H+ + 2 L-methionine in the cytosol. Homocysteine Methyltransferase (EC 2.1.1.10), encoded by Streptococcus_downei_MFe28__.RAST.CDS.1363.
- ATP + H2O + L-methionine -> S-Adenosyl-L-methionine + phosphate + Diphosphate in the cytosol. Methionine Adenosyltransferase (EC 2.5.1.6), encoded by Streptococcus_downei_MFe28__.RAST.CDS.1597.
- L-Methionine Sulfoxide + Reduced thioredoxin <-> H2O + L-methionine + Oxidized thioredoxin in the cytosol. L-methionine-S-oxide reductase, reversible (EC 1.8.4.13, 1.8.4.14), encoded by Streptococcus_downei_MFe28__.RAST.CDS.2152.
- 5 Methyltetrahydropteroyltri L glutamate + L-homocysteine -> L-methionine + Tetrahydropteroyltri L glutamate in the cytosol. 5 methyltetrahydropteroyltriglutamate homocysteine S methyltransferase (EC 2.1.1.14), encoded by Streptococcus_downei_MFe28__.RAST.CDS.1861 or Streptococcus_downei_MFe28__.RAST.CDS.1183.
- O-Acetyl-L-serine + Hydrogen sulfide -> Acetate + L-cysteine + H+ in the cytosol. cysteine synthase (EC 2.5.1.47), encoded by Streptococcus_downei_MFe28__.RAST.CDS.19.
- O-Acetyl-L-homoserine + L-cysteine -> Acetate + L-cystathionine + H+ in the cytosol. O-Acetyl-L-homoserine succinate-lyase (adding cysteine) (EC 2.5.1.48), encoded by Streptococcus_downei_MFe28__.RAST.CDS.2179.
- L-cystathionine + H2O -> L-homocysteine + Ammonium + Pyruvate in the cytosol. cystathionine b-lyase (EC 4.4.1.8), encoded by Streptococcus_downei_MFe28__.RAST.CDS.1803.
- L-cysteine + O-Succinyl-L-homoserine <-> L-cystathionine + H+ + Succinate in the cytosol. O-succinylhomoserine lyase reversible (EC 4.2.99.9), encoded by Streptococcus_downei_MFe28__.RAST.CDS.2179.
- Hydrogen sulfide + O-Succinyl-L-homoserine -> H+ + L-homocysteine + Succinate in the cytosol. O-succinylhomoserine lyase (H2S), irreversible (EC 4.2.99.9), encoded by Streptococcus_downei_MFe28__.RAST.CDS.1709.
- L-homoserine + Succinyl-CoA -> CoA + O-Succinyl-L-homoserine in the cytosol. homoserine O-succinyltransferase (EC 2.3.1.46), encoded by Streptococcus_downei_MFe28__.RAST.CDS.1706.
- H2O + O-Succinyl-L-homoserine -> 2-Oxobutanoate + H+ + Ammonium + Succinate in the cytosol. O-succinylhomoserine lyase (elimination), encoded by Streptococcus_downei_MFe28__.RAST.CDS.2179.
- Acetyl-CoA + L-serine -> O-Acetyl-L-serine + CoA in the cytosol. Serine acetyltransferase (EC 2.3.1.30), encoded by Streptococcus_downei_MFe28__.RAST.CDS.120.
- 2-keto-4-methylthiobutyrate + L-glutamate -> 2-Oxoglutarate + L-methionine in the cytosol. 2-keto-4-methylthiobutyrate transamination (EC 2.6.1.5, 2.6.1.57), encoded by Streptococcus_downei_MFe28__.RAST.CDS.1915.